1947574.0 (lanl/friendlyNets): Pentose and glucuronate interconversions
Organism: Succinatimonas sp. UBA6849
7 reactions and 6 genes.
The model file names no subsystems; reactions are grouped by the subsystem or pathway that their identifiers have in BiGG, VMH, KEGG or MetaCyc, so a group may be only a fragment of its pathway.

1. ATP:D-xylulose 5-phosphotransferase, EC 2.7.1.17
   D-Lyxulose + ATP → D-Xylulose5-phosphate + ADP + H+  (cytosol)
   Genes: MCI6345070.1

2. L-ribulose-5-phosphate 4-epimerase, EC 5.1.3.4
   L-ribulose-5-phosphate ⇌ D-Xylulose5-phosphate  (cytosol)
   Genes: MCI6346357.1

3. ATP:D-ribulose 5-phosphotransferase, EC 2.7.1.16, 2.7.1.47
   D-Ribulose + ATP → ADP + H+ + D-Ribulose5-phosphate  (cytosol)
   Genes: MCI6345429.1

4. UTP:alpha-D-glucose-1-phosphate uridylyltransferase, EC 2.7.7.9
   UTP + Glucose-1-phosphate → UDP-glucose + PPi  (cytosol)
   Genes: MCI6345039.1

5. L-Arabitol:NADP+ 1-oxidoreductase, EC 1.1.1.21
   L-Lyxitol + NADP ⇌ NADPH + H+ + L-Arabinose  (cytosol)
   Genes: MCI6346343.1

6. L-Arabinose aldose-ketose-isomerase, EC 5.3.1.4
   L-Arabinose ⇌ L-Ribulose  (cytosol)
   Genes: MCI6345471.1

7. ATP:L-ribulose 5-phosphotransferase, EC 2.7.1.16
   ATP + L-Ribulose → ADP + H+ + L-ribulose-5-phosphate  (cytosol)
   Genes: MCI6345429.1

Genes: MCI6345070.1, MCI6346357.1, MCI6345429.1, MCI6345471.1, MCI6345039.1, MCI6346343.1